Alanine and Aspartate Metabolism in Bacillus sp. bc15
Subsystem of Bacillus_sp._bc15_proteins_newids (pranjan77/syncom_tests), a genome-scale metabolic model of Bacillus sp. bc15. It holds 5 reactions and 7 genes.
The model file names no subsystems; reactions are grouped by the subsystem or pathway that their identifiers have in BiGG, VMH, KEGG or MetaCyc, so a group may be only a fragment of its pathway.

1. Alanine racemase, EC 5.1.1.1
   L-Alanine <=> D-Alanine  (cytosol)
   Genes: Bacillus_sp__bc15_BUA87_RS01720 or Bacillus_sp__bc15_BUA87_RS20125 or Bacillus_sp__bc15_BUA87_RS24155 or Bacillus_sp__bc15_BUA87_RS25620

2. L-alanine transaminase, EC 2.6.1.2
   2-Oxoglutarate + L-Alanine <=> L-Glutamate + Pyruvate  (cytosol)
   Genes: Bacillus_sp__bc15_BUA87_RS21905

3. Aspartate transaminase, EC 2.6.1.1
   2-Oxoglutarate + L-Aspartate <=> L-Glutamate + Oxaloacetate  (cytosol)
   Genes: Bacillus_sp__bc15_BUA87_RS09855

4. E L-alanine-alpha-keto acid aminotransferase, EC 2.6.1.12
   L-Alanine + Oxaloacetate <=> L-Aspartate + Pyruvate  (cytosol)

5. Aspartate racemase, EC 5.1.1.13
   D-Aspartate <=> L-Aspartate  (cytosol)
   Genes: Bacillus_sp__bc15_BUA87_RS02225

Genes: Bacillus_sp__bc15_BUA87_RS01720, Bacillus_sp__bc15_BUA87_RS20125, Bacillus_sp__bc15_BUA87_RS24155, Bacillus_sp__bc15_BUA87_RS25620, Bacillus_sp__bc15_BUA87_RS21905, Bacillus_sp__bc15_BUA87_RS02225, Bacillus_sp__bc15_BUA87_RS09855